One subsystem of Mada85 (Talon-Jost/SynCom), a genome-scale metabolic model of an organism or community that the file does not name: 3 reactions and 2 genes.

reaction | equation | compartment | EC | gene rule | PMID
5-Methyltetrahydrofolate:L-homocysteine S-methyltransferase | Homocysteine + 5-Methyltetrahydrofolate => L-Methionine + Tetrahydrofolate | cytosol | 2.1.1.13 | gnl_DSMZ_unitig_0_quiver_consensus_1667335_1670913 | -
Trimethylaminoacetate:L-homosysteine S-methyltransferase | Homocysteine + BET => L-Methionine + Dimethylglycine | cytosol | 2.1.1.5 | gnl_DSMZ_unitig_0_quiver_consensus_1667332_1668321 | -
5-methyltetrahydropteroyltri-L-glutamate:L-selenohomocysteine Se-methyltransferase | 5-Methyltetrahydropteroyltri-L-glutamate + Selenohomocysteine <=> Tetrahydropteroyltri-L-glutamate + Selenomethionine | cytosol | 2.1.1.13 | gnl_DSMZ_unitig_0_quiver_consensus_1667335_1670913 | -

Subsystem: L-methionine salvage from L-homocysteine